Path2Models BMID000000142704: Butirosin and neomycin biosynthesis
Organism: Streptococcus suis (strain GZ1)
1 reaction and 1 gene.
The model assigns no subsystems; reactions are grouped by the KEGG pathway of their KEGG reaction, so a group may be only a fragment of its pathway. Arrows are two-way because the pipeline did not curate directions.

reaction | equation | compartment | EC | gene rule | PMID
ATP:D-glucose 6-phosphotransferase | H(+) + beta-D-glucose 6-phosphate(2-) + ADP <=> ATP + D-glucopyranose | intracellular | 2.7.1.1, 2.7.1.2 | SSGZ1_0812 | -